One subsystem of Allomuricauda_algicola (AuReMe/HoloInteract), a genome-scale metabolic model of Flagellimonas algicola: 3 reactions and 4 genes.

1. magnesium chelatase
   ATP + protoporphyrin IX + Mg2+ + H2O => 3 H+ + Mg-protoporphyrin + phosphate + ADP  (cytosol)
   Genes: FGG15_RS02405

2. uroporphyrinogen decarboxylase
   uroporphyrinogen-III + 4 H+ => coproporphyrinogen III + 4 CO2  (cytosol)
   Genes: FGG15_RS12130

3. coproporphyrinogen dehydrogenase
   2 S-adenosyl-L-methionine + coproporphyrinogen III => protoporphyrinogen IX + 2 CO2 + 2 L-methionine + 2 5'-deoxyadenosine  (cytosol)
   Genes: (FGG15_RS10005) or (FGG15_RS09520)

Subsystem: 3,8-divinyl-chlorophyllide a biosynthesis II (anaerobic)